melatonin degradation I in Nostoc punctiforme
Subsystem of Nostoc-punctiforme (paromita98/RECONSTRUCTION-OF-GENOME-SCALE-METABOLIC-MODEL), a genome-scale metabolic model of Nostoc punctiforme. It holds 21 reactions.

1. UDPglucuronate beta-D-glucuronosyltransferase(acceptor-unspecific) (rxn01697_c0), EC 2.4.1.17
   UDPglucuronate + Estrone <-> UDP + Estrone glucuronide  (cytosol)

2. UDPglucuronate beta-D-glucuronosyltransferase(acceptor-unspecific) (rxn01721_c0), EC 2.4.1.17
   2 H+ + 2 UDPglucuronate + Bilirubin -> 2 UDP + Bilirubin-bisglucuronoside  (cytosol)

3. UDPglucuronate beta-D-glucuronosyltransferase(acceptor-unspecific) (rxn01795_c0), EC 2.4.1.17
   UDPglucuronate + Androsterone <-> UDP + Androsterone glucuronide  (cytosol)

4. 17beta-hydroxysteroid UDP-glucuronosyltransferase (rxn01812_c0), EC 2.4.1.17
   UDPglucuronate + Testosterone <-> UDP + Testosterone glucuronide  (cytosol)

5. rxn02078 (rxn02078_c0), EC 2.4.1.17
   H+ + UDPglucuronate + Tretin M -> UDP + Retinoyl glucuronide  (cytosol)

6. UDPglucuronate beta-D-glucuronosyltransferase(acceptor-unspecific) (rxn02217_c0), EC 2.4.1.17
   UDPglucuronate + Estradiol <-> UDP + Estradiol-17beta 3-glucuronide  (cytosol)

7. UDPglucuronate beta-D-glucuronosyltransferase(acceptor-unspecific) (rxn03024_c0), EC 2.4.1.17
   UDPglucuronate + Etiocholan-3alpha-ol-17-one <-> UDP + Etiocholan-3alpha-ol-17-one 3-glucuronide  (cytosol)

8. UDPglucuronate beta-D-glucuronosyltransferase(acceptor-unspecific) (rxn03025_c0), EC 2.4.1.17
   UDPglucuronate + 2-Methoxyestrone <-> UDP + 2-Methoxyestrone 3-glucuronide  (cytosol)

9. UDPglucuronate beta-D-glucuronosyltransferase(acceptor-unspecific) (rxn03026_c0), EC 2.4.1.17
   UDPglucuronate + 2-Methoxyestradiol-17beta <-> UDP + 2-Methoxy-estradiol-17beta 3-glucuronide  (cytosol)

10. UDPglucuronate beta-D-glucuronosyltransferase(acceptor-unspecific) (rxn03202_c0), EC 2.4.1.17
   UDPglucuronate + Estriol <-> UDP + 16-Glucuronide-estriol  (cytosol)

11. UDP-glucuronate beta-D-glucuronosyltransferase (rxn04909_c0), EC 2.4.1.17
   UDPglucuronate + Trichloroethanol <-> UDP + Urochloralic acid  (cytosol)

12. 3'-Phosphoadenylylsulfate:phenol sulfotransferase (rxn05946_c0), EC 2.8.2.1
   3-phosphoadenylylsulfate + Phenol -> H+ + Adenosine 3-5-bisphosphate + Arylsulfate  (cytosol)

13. rxn11787 (rxn11787_c0), EC 2.4.1.17
   UDPglucuronate + SN-38 <-> UDP + SN-38G  (cytosol)

14. rxn11789 (rxn11789_c0), EC 2.4.1.17
   UDPglucuronate + Codeine <-> UDP + Codeine-6-glucuronide  (cytosol)

15. rxn11790 (rxn11790_c0), EC 2.4.1.17
   UDPglucuronate + Morphine <-> UDP + Morphine-3-glucuronide  (cytosol)

16. rxn11791 (rxn11791_c0), EC 2.4.1.17
   UDPglucuronate + Morphine <-> UDP + Morphine-6-glucuronide  (cytosol)

17. UDPglucuronate beta-D-glucuronosyltransferase (acceptor-unspecific) (rxn14014_c0), EC 2.4.1.17
   UDPglucuronate + ROH <-> UDP + Glucuronide  (cytosol)

18. UDP-glucuronate glucuronohydrolase (rxn14144_c0), EC 2.4.1.17
   H2O + UDPglucuronate -> UDP + Glucuronate  (cytosol)

19. UDP-glucuronate glucuronohydrolase (rxn15770_c0), EC 2.4.1.17
   H2O + UDPglucuronate -> UDP + beta-D-Glucuronic acid  (cytosol)

20. R09426 (rxn16263_c0), EC 2.4.1.17
   UDPglucuronate + 4-(Methylnitrosamino)-1-(3-pyridyl)-1-butanol <-> UDP + 4-(Methylnitrosamino)-1-(3-pyridyl)-1-butanol glucuronide  (cytosol)

21. R09427 (rxn16264_c0), EC 2.4.1.17
   H+ + UDPglucuronate + 4-(Methylnitrosamino)-1-(3-pyridyl)-1-butanol <-> UDP + NNAL-N-glucuronide  (cytosol)